One subsystem of . (ModelSEED/MicrobiomeNotebooks), a genome-scale metabolic model of [Clostridium] hylemonae DSM 15053: 4 reactions and 2 genes.
The model file names no subsystems; reactions are grouped by the subsystem or pathway that their identifiers have in BiGG, VMH, KEGG or MetaCyc, so a group may be only a fragment of its pathway.

- ATP + Propionyl-CoA + H2CO3 -> ADP + Phosphate + H+ + D-methylmalonyl-CoA in the cytosol. Propanoyl-CoA:carbon-dioxide ligase (ADP-forming) (EC 6.4.1.3), encoded by CNBDFB_09060.
- 2-Oxoglutarate + L-Isoleucine <-> L-Glutamate + 3MOP in the cytosol. L-Isoleucine:2-oxoglutarate aminotransferase (EC 2.6.1.42), encoded by CNBDFB_10545.
- 2-Oxoglutarate + L-Valine <-> L-Glutamate + 3-Methyl-2-oxobutanoate in the cytosol. L-Valine:2-oxoglutarate aminotransferase (EC 2.6.1.42, 2.6.1.6), encoded by CNBDFB_10545.
- 2-Oxoglutarate + L-Leucine <-> L-Glutamate + 4MOP in the cytosol. L-Leucine:2-oxoglutarate aminotransferase (EC 2.6.1.42, 2.6.1.6, 2.6.1.67), encoded by CNBDFB_10545.

Subsystem: Valine, leucine and isoleucine degradation